One subsystem of 84521.17 (emmamglass/ProbioticsAndWomensHealth), a genome-scale metabolic model of Dolosicoccus paucivorans: 15 reactions and 4 genes.
The model file names no subsystems; reactions are grouped by the subsystem or pathway that their identifiers have in BiGG, VMH, KEGG or MetaCyc, so a group may be only a fragment of its pathway.
Identifiers like mict:FIU95_11750 are KEGG genes, often of other species, which seem to stand in for this genome's matching genes.

- NADP + Lauroyl-CoA <=> NADPH + H+ + (2E)-Dodecenoyl-CoA in the cytosol. NADPH-dependent trans-2-enoyl-CoA reductase (EC 1.3.1.38, 1.3.1.8), encoded by mict:FIU95_11750.
- (S)-3-Hydroxydodecanoyl-CoA <=> H2O + (2E)-Dodecenoyl-CoA in the cytosol. Enoyl-Coa Hydratase (C12:0) (EC 4.2.1.17, 4.2.1.74), encoded by dex:HWD60_13890.
- (S)-Hydroxyoctanoyl-CoA <=> H2O + (2E)-Octenoyl-CoA in the cytosol. Enoyl-Coa Hydratase (C8:0) (EC 4.2.1.17, 4.2.1.74), encoded by dex:HWD60_13890.
- NADPH + H+ + (2E)-Octenoyl-CoA <=> NADP + Octanoyl-CoA in the cytosol. Trans-Oct-2-Enoyl-Coa Reductase (EC 1.3.1.38, 1.3.1.8), encoded by mict:FIU95_11750.
- (S)-Hydroxyhexanoyl-CoA <=> H2O + (2E)-Hexenoyl-CoA in the cytosol. Enoyl-Coa Hydratase (C6:0) (EC 4.2.1.-, 4.2.1.17, 4.2.1.74), encoded by dex:HWD60_13890.
- NADPH + H+ + (2E)-Hexenoyl-CoA <=> NADP + Hexanoyl-CoA in the cytosol. Trans-Hex-2-Enoyl-Coa Reductase (EC 1.3.1.38, 1.3.1.8), encoded by mict:FIU95_11750.
- (S)-3-Hydroxytetradecanoyl-CoA <=> H2O + (2E)-Tetradecenoyl-CoA in the cytosol. Enoyl-Coa Hydratase (C14:0) (EC 4.2.1.17, 4.2.1.74), encoded by dex:HWD60_13890.
- NADPH + H+ + (2E)-Tetradecenoyl-CoA <=> NADP + Myristoyl-CoA in the cytosol. Trans-Tetradec-2-Enoyl-Coa Reductase (EC 1.3.1.38, 1.3.1.8), encoded by mict:FIU95_11750.
- (S)-Hydroxydecanoyl-CoA <=> H2O + (2E)-Decenoyl-CoA in the cytosol. Enoyl-Coa Hydratase (C10:0) (EC 4.2.1.17, 4.2.1.74), encoded by dex:HWD60_13890.
- NADPH + H+ + (2E)-Decenoyl-CoA <=> NADP + Decanoyl-CoA in the cytosol. Trans-Dec-2-Enoyl-Coa Reductase (EC 1.3.1.38, 1.3.1.8), encoded by mict:FIU95_11750.
- (S)-3-Hydroxyacyl-CoA <=> trans-2-Enoyl-CoA + H2O in the cytosol. (3S)-3-Hydroxyacyl-CoA hydro-lyase (EC 4.2.1.-, 4.2.1.134, 4.2.1.17), encoded by dex:HWD60_13890.
- (S)-3-Hydroxyhexadecanoyl-CoA <=> H2O + (2E)-Hexadecenoyl-CoA in the cytosol. Enoyl-Coa Hydratase (C16:0) (EC 4.2.1.17, 4.2.1.74), encoded by dex:HWD60_13890.
- NADPH + H+ + (2E)-Hexadecenoyl-CoA <=> NADP + Palmitoyl-CoA in the cytosol. Hexadecanoyl-Coa:Nadp+ Trans-2-Oxidoreductase; (EC 1.3.1.38, 1.3.1.8), encoded by mict:FIU95_11750.
- H2O + Palmitoyl-CoA => Palmitate + CoA + H+ in the cytosol. Palmitoyl-Coa Deacylase (EC 3.1.2.2, 3.1.2.22), encoded by vbc:C5Q97_20690.
- Acetyl-CoA + Butyryl-CoA <=> 3-Oxohexanoyl-CoA + CoA in the cytosol. Acetyl-Coa C-Acyltransferase, Putative / 3-Ketoacyl-Coa Thiolase, Putative (EC 2.3.1.16, 2.3.1.9), encoded by sds:SDEG_1700.

Genes: vbc:C5Q97_20690, mict:FIU95_11750, dex:HWD60_13890, sds:SDEG_1700

Subsystem: Fatty acid elongation